reduced_model_S27 (LewisLabUCSD/iCHO3K): AMINOSUGAR METABOLISM
Organism: an organism or community that the file does not name
25 reactions and 26 genes.

reaction | equation | compartment | EC | gene rule | PMID
Transport reaction | chitobiose [extracellular space] -> chitobiose [lysosome] | several | - | - | -
beta-N-acetylhexosaminidase | chitobiose + h2o -> 2 n-acetyl-d-glucosamine | lysosome | 3.2.1.52 | (Hexa and LOC100756663) or (Hexa and LOC100766960) or (Hexa and LOC100756951) | -
N-acetylgalactosamine kinase | atp c10h12n5o13p3 + n-acetyl-d-galactosamine -> proton + adp c10h12n5o10p2 + n-acetyl-d-galactosamine 1-phosphate | cytosol | 2.7.1.157, 2.7.1.162 | Galk2 | -
UDP-N-acetylgalactosamine diphosphorylase | proton + Uridine 5'-triphosphate + n-acetyl-d-galactosamine 1-phosphate -> diphosphate + udp-n-acetyl-d-galactosamine | cytosol | 2.7.7.83 | Uap1 or Uap1l1 | -
UDP-N-acetylglucosamine 4-epimerase | udp-n-acetyl-d-glucosamine <-> udp-n-acetyl-d-galactosamine | cytosol | 5.1.3.2, 5.1.3.7 | Gale or LOC100759306 | -
N-acetylgalactosamine kinase (ITP) | itp c10h11n4o14p3 + n-acetyl-d-galactosamine -> proton + idp c10h11n4o11p2 + n-acetyl-d-galactosamine 1-phosphate | cytosol | - | Galk2 | -
N-acetylglucosamine kinase | atp c10h12n5o13p3 + n-acetyl-d-glucosamine -> proton + adp c10h12n5o10p2 + n-acetyl-d-glucosamine 6-phosphate | cytosol | 2.7.1.59 | Nagk | -
phosphoacetylglucosamine mutase | n-acetyl-d-glucosamine 6-phosphate <-> n-acetyl-d-glucosamine 1-phosphate | cytosol | 5.4.2.3 | Pgm3 | -
UDP-N-acetylglucosamine diphosphorylase | proton + Uridine 5'-triphosphate + n-acetyl-d-glucosamine 1-phosphate -> diphosphate + udp-n-acetyl-d-glucosamine | cytosol | 2.7.7.23 | Uap1 or Uap1l1 | -
UDP-N-acetyl-D-glucosamine 2-epimerase (Hydrolysis) | h2o + udp-n-acetyl-d-glucosamine -> proton + udp c9h11n2o12p2 + n-acetyl-d-mannosamine | cytosol | - | Gne | -
N-acetyl-D-mannosamine kinase | atp c10h12n5o13p3 + n-acetyl-d-mannosamine -> proton + adp c10h12n5o10p2 + n-acetyl-d-mannosamine 6-phosphate | cytosol | 2.7.1.60 | Gne or Nagk | -
N-Acetylneuraminate 9-phosphate pyruvate-lyase (pyruvate-phosphorylating) | h2o + phosphoenolpyruvate + n-acetyl-d-mannosamine 6-phosphate -> phosphate + n-acetylneuraminate 9-phosphate | cytosol | 2.5.1.57 | Nans | -
N-Acetylneuraminate 9-phosphate phosphohydrolase | h2o + n-acetylneuraminate 9-phosphate -> phosphate + n-acetylneuraminate | cytosol | 3.1.3.29 | Nanp | -
CMP sialic acid synthase | ctp c9h12n3o14p3 + n-acetylneuraminate -> diphosphate + cmp-n-acetylneuraminate | cytosol | - | Cmas | -
N-acetylglucosamine-6-phosphate deacetylase | h2o + n-acetyl-d-glucosamine 6-phosphate -> acetate + d-glucosamine 6-phosphate | cytosol | 3.5.1.25 | Amdhd2 | -
N-acetylglucosamine-6-phosphate synthase | acetyl-coa + d-glucosamine 6-phosphate -> proton + coenzyme a + n-acetyl-d-glucosamine 6-phosphate | cytosol | - | Gnpnat1 | -
glucosamine-6-phosphate deaminase | h2o + d-glucosamine 6-phosphate -> ammonium + d-fructose 6-phosphate | cytosol | 3.5.99.6 | Gnpda2 or Gnpda1 | -
N-Acetylneuraminate 9-phosphate pyruvate-lyase (pyruvate-phosphorylating) | h2o + phosphoenolpyruvate + d-mannose 6-phosphate -> phosphate + 2-keto-3-deoxy-d-glycero-d-galactononic acid 9-phosphate | cytosol | - | Nans | -
2-keto-3deoxy-D-glycero-D-galactononic acid phosphohydrolase | h2o + 2-keto-3-deoxy-d-glycero-d-galactononic acid 9-phosphate -> phosphate + 2-keto-3-deoxy-d-glycero-d-galactononic acid | cytosol | - | - | -
CMP sialic acid synthase, nuclear | n-acetylneuraminate + ctp c9h12n3o14p3 -> diphosphate + cmp-n-acetylneuraminate | nucleus | 2.7.7.43 | Cmas | -
hexokinase (D-glucosamine:ATP) | atp c10h12n5o13p3 + d-glucosamine -> proton + adp c10h12n5o10p2 + d-glucosamine 6-phosphate | cytosol | 2.7.1.1, 2.7.1.8 | Gck or Hk1 or Hk2 or Hk3 or Hkdc1 | -
UDP-D-Glucuronate Carboxy-Lyase (UDP-D-Xylose-Forming) | proton + udp-d-glucuronate -> co2 + udp-d-xylose | endoplasmic reticulum | - | Uxs1 | -
Glycolysis / Glyconeogenesis EC:2.7.1.1 | itp c10h11n4o14p3 + d-glucosamine -> proton + idp c10h11n4o11p2 + d-glucosamine 6-phosphate | cytosol | 2.7.1.1 | Hk1 or Hk2 or Hk3 | -
Glycolysis / Glyconeogenesis EC:2.7.1.1 | datp c10h12n5o12p3 + d-glucosamine -> proton + dadp c10h12n5o9p2 + d-glucosamine 6-phosphate | cytosol | 2.7.1.1 | Hk1 or Hk2 or Hk3 | -
GDP-L-fucose:NADP+ 4-oxidoreductase (3,5-epimerizing) Fructose and mannose metabolism EC:1.1.1.271 | proton + nicotinamide adenine dinucleotide - reduced + gdp-4-dehydro-6-deoxy-d-mannose -> nicotinamide adenine dinucleotide + gdp-l-fucose | cytosol | 1.1.1.271 | Gfus | -